AGORA2 Escherichia coli KTE225: Pentose and glucuronate interconversions
Organism: Escherichia coli KTE225
30 reactions and 51 genes.

- 2-Dehydro-3-deoxy-L-pentonate ⇌ glycolaldehyde + Pyruvate in the cytosol. 2-dehydro-3-deoxy-D-pentonate aldolase, encoded by WP_001198726.1.
- 2-Dehydro-3-deoxy-D-fuconate ⇌ (R)-lactaldehyde + Pyruvate in the cytosol. 2-Dehydro-3-deoxy-D-fuconate glycolaldehyde, encoded by WP_001198726.1.
- H+ + (R)-lactaldehyde + NADH ⇌ (R)-propane-1,2-diol + NAD+ in the cytosol. lacaldehyde reductase (R-propane-1,2-diol forming) (EC 1.1.1.77), encoded by WP_000013588.1 or A17O_RS03140.
- D-ribulose 5-phosphate(2-) ⇌ D-Arabinose 5-phosphate in the cytosol. arabinose-5-phosphate isomerase (EC 5.3.1.13), encoded by (A17O_RS02005 or A17O_RS00930) or A17O_RS02925.
- D-Arabinose + ATP ⇌ ADP + D-Arabinose 5-phosphate + H+ in the cytosol. ATP:D-arabinose 5-phosphotransferase, encoded by A17O_RS21845.
- D-Altronate → 2-Dehydro-3-deoxy-D-gluconate + H2O in the cytosol. altronate hydrolase (EC 4.2.1.7), encoded by A17O_RS01440 or WP_001199383.1.
- 2-Dehydro-3-deoxy-D-gluconate + ATP → 2-Dehydro-3-deoxy-D-gluconate 6-phosphate + ADP + H+ in the cytosol. 2-dehydro-3-deoxygluconokinase (EC 2.7.1.178, 2.7.1.45), encoded by A17O_RS22780.
- 2-Dehydro-3-deoxy-D-gluconate + NAD+ ⇌ 2,5-Diketo-3-deoxy-D-gluconate + H+ + NADH in the cytosol. 2-deoxy-D-gluconate 3-dehydrogenase, encoded by A17O_RS02930 or WP_000603526.1.
- L-arabinose ⇌ L-Ribulose in the cytosol. L-arabinose isomerase (EC 5.3.1.4), encoded by (WP_000151722.1 or A17O_RS17865) or (A17O_RS06930 or A17O_RS09575 or WP_001170697.1).
- 2-Deoxy-D-gluconate + NAD+ ⇌ 3-Dehydro-2-deoxy-D-gluconate + H+ + NADH in the cytosol. 2-deoxy-D-gluconate 3-dehydrogenase, encoded by WP_000603526.1 or A17O_RS02930.
- D-ribose ⇌ D-ribulose in the cytosol. D ribose aldose ketose isomerase, encoded by A17O_RS11165.
- L-Galactono-1,4-lactone + O2 ⇌ L-ascorbate + Hydrogen peroxide + H+ in the cytosol. L-Galactono-1,4-lactone:oxygen 3-oxidoreductase, encoded by WP_000853963.1.
- D-gluconate + NAD+ ⇌ 5-Dehydro-D-gluconate + H+ + NADH in the cytosol. D-Gluconate:NAD+ 5-oxidoreductase, encoded by WP_000998695.1.
- gamma-D-Galactonolactone + H2O ⇌ D-Galactonate + H+ in the cytosol. D-Galactono-1,4-lactone hydroxyacylhydrolase, encoded by WP_000635534.1.
- ATP + D-Galacturonate ⇌ ADP + D-Galacturonate 1-phosphate in the cytosol. ATP:D-galacturonate 1-phosphotransferase, encoded by WP_001295424.1.
- D-glucuronate ⇌ D-Fructuronate in the cytosol. glucuronate isomerase (D-glucuronate) (EC 5.3.1.12), encoded by (A17O_RS01435 or WP_000187438.1) or WP_000586468.1.
- D-Mannonate + NAD+ ⇌ D-Fructuronate + H+ + NADH in the cytosol. Mannonate oxidoreductase (EC 1.1.1.57), encoded by A17O_RS09990 or WP_000208205.1 or A17O_RS01825 or WP_000527819.1 or A17O_RS18655 or WP_001091919.1.
- D-Galacturonate ⇌ D-Tagaturonate in the cytosol. glucuronate isomerase (D-galacturonate) (EC 5.3.1.12), encoded by (A17O_RS01435 or WP_000187438.1) or WP_000586468.1.
- D-Altronate + NAD+ ⇌ H+ + NADH + D-Tagaturonate in the cytosol. tagaturonate reductase (EC 1.1.1.58), encoded by WP_000854634.1 or A17O_RS10095.
- 3-keto-L-gulonate-6-phosphate + H+ → CO2 + L-Xylulose 5-phosphate in the cytosol. 3-keto-L-gulonate 6-phosphate decarboxylase (EC 4.1.1.85), encoded by A17O_RS19405.
- L-Ribulose 5-phosphate ⇌ L-Xylulose 5-phosphate in the cytosol. L-ribulose-5-phosphate 3-epimerase (EC 5.1.3.22, 5.-.-.-), encoded by 1181771.3.95_38.peg.
- D-Mannonate → 2-Dehydro-3-deoxy-D-gluconate + H2O in the cytosol. D-mannonate hydrolyase (EC 4.2.1.8), encoded by A17O_RS18660 or WP_000438562.1.
- ATP + D-ribulose 5-phosphate(2-) ⇌ ADP + H+ + D-Ribulose 1,5-bisphosphate in the cytosol. ATP:D-ribulose-5-phosphate 1-phosphotransferase (EC 2.7.1.19), encoded by WP_001274680.1 or A17O_RS18240.
- L-Ribulose 5-phosphate ⇌ D-xylulose 5-phosphate(2-) in the cytosol. L-ribulose-phosphate 4-epimerase (EC 5.1.3.4), encoded by WP_000893130.1 or A17O_RS17870 or WP_000888652.1.
- ATP + L-xylulose ⇌ ADP + H+ + L-Xylulose 1-phosphate in the cytosol. Rhamnulokinase (EC 2.7.1.5), encoded by A17O_RS20865 or WP_000144068.1.
- UDPglucose ⇌ H2O + UDP-4-dehydro-6-deoxy-D-glucose in the cytosol. UDP-glucose 4,6-hydro-lyase (UDP-4-dehydro-6-deoxy-D-glucose-forming), encoded by A17O_RS18660 or WP_000438562.1.
- H2O + 2 NAD+ + UDPglucose ⇌ 3 H+ + 2 NADH + UDP-D-glucuronate in the cytosol. UDPglucoseNAD+ oxidoreductase (EC 1.1.1.22), encoded by WP_000704867.1 or A17O_RS07030.
- aldehydo-D-xylose ⇌ D-xylulose in the cytosol. xylose isomerase (EC 5.3.1.5), encoded by (A17O_RS22550 or WP_001149573.1) or (WP_000789993.1 or A17O_RS20230).
- 3-dehydro-L-gulonate + NADP+ ⇌ (4R,5S)-4,5,6-trihydroxy-2,3-dioxohexanoate + H+ + NADPH in the cytosol. 3-Dehydro-L-gulonate:NAD+ 2-oxidoreductase (EC 1.1.1.130), encoded by A17O_RS22500 or A17O_RS22500.
- (4R,5S)-4,5,6-trihydroxy-2,3-dioxohexanoate + H+ + NADH → 3-dehydro-L-gulonate + NAD+ in the cytosol. 2,3 dioxo-L-gulonate reductase (EC 1.1.1.-), encoded by A17O_RS22500 or A17O_RS22500.